Pathway: Fatty acid biosynthesis - Bradyrhizobium sp. ORS 285
KEGG pathway bro00061
Organism: Bradyrhizobium sp. ORS 285 (Prokaryotes > Bacteria > Alphaproteobacteria > Bradyrhizobium)
Genes are placed on KEGG's reference pathway by orthology. The organism may not use every step.
Class: Metabolism > Lipid metabolism

Fatty acid biosynthesis, elongation (module M00083, complete in this genome):
1. Acetyl-[acyl-carrier protein] + Malonyl-[acyl-carrier protein] => Acetoacetyl-[acp]. Acetyl-[acyl-carrier protein] + Malonyl-[acyl-carrier protein] <=> Acetoacetyl-[acp] + CO2 + Acyl-carrier protein (R04355, EC 2.3.1.179, 2.3.1.41). Catalysed by 3-oxoacyl-[acyl-carrier-protein] synthase I: fabB (BRAD285_7608); 3-oxoacyl-[acyl-carrier-protein] synthase II: BRAD285_4473, fabF (BRAD285_4474), fabF (BRAD285_4031).
2. Acetoacetyl-[acp] <=> (3R)-3-Hydroxybutanoyl-[acyl-carrier protein]. (3R)-3-Hydroxybutanoyl-[acyl-carrier protein] + NADP+ <=> Acetoacetyl-[acp] + NADPH + H+ (R04533, EC 1.1.1.100). Catalysed by 3-oxoacyl-[acyl-carrier protein] reductase: BRAD285_6564, BRAD285_6227, BRAD285_6332, BRAD285_0598, BRAD285_0600, fabG (BRAD285_4034), BRAD285_2924, BRAD285_0121.
3. (3R)-3-Hydroxybutanoyl-[acyl-carrier protein] <=> But-2-enoyl-[acyl-carrier protein]. (3R)-3-Hydroxybutanoyl-[acyl-carrier protein] <=> But-2-enoyl-[acyl-carrier protein] + H2O (R04428, EC 4.2.1.59). Catalysed by 3-hydroxyacyl-[acyl-carrier protein] dehydratase / trans-2-decenoyl-[acyl-carrier protein] isomerase: fabA (BRAD285_4975), BRAD285_7607; 3-hydroxyacyl-[acyl-carrier-protein] dehydratase: BRAD285_4472, fabZ (BRAD285_3244).
4. But-2-enoyl-[acyl-carrier protein] <=> Butyryl-[acp]. Butyryl-[acp] + NAD+ <=> But-2-enoyl-[acyl-carrier protein] + NADH + H+ (R04429, EC 1.3.1.9). Catalysed by enoyl-[acyl-carrier protein] reductase I: fabI (BRAD285_5104), fabI (BRAD285_7609). Alternatively: Butyryl-[acp] + NADP+ <=> But-2-enoyl-[acyl-carrier protein] + NADPH + H+ (R04430, EC 1.3.1.10). Catalysed by enoyl-[acyl-carrier protein] reductase I: fabI.
5. Butyryl-[acp] + Malonyl-[acyl-carrier protein] => 3-Oxohexanoyl-[acp]. Butyryl-[acp] + Malonyl-[acyl-carrier protein] <=> 3-Oxohexanoyl-[acp] + CO2 + Acyl-carrier protein (R04952, EC 2.3.1.179, 2.3.1.41). Catalysed by 3-oxoacyl-[acyl-carrier-protein] synthase I: fabB; 3-oxoacyl-[acyl-carrier-protein] synthase II: BRAD285_4473, fabF.
6. 3-Oxohexanoyl-[acp] <=> (3R)-3-Hydroxyhexanoyl-[acyl-carrier protein]. (3R)-3-Hydroxyhexanoyl-[acyl-carrier protein] + NADP+ <=> 3-Oxohexanoyl-[acp] + NADPH + H+ (R04953, EC 1.1.1.100). Catalysed by 3-oxoacyl-[acyl-carrier protein] reductase: BRAD285_6564, BRAD285_6227, BRAD285_6332, BRAD285_0598, BRAD285_0600, fabG, BRAD285_2924, BRAD285_0121.
7. (3R)-3-Hydroxyhexanoyl-[acyl-carrier protein] <=> trans-Hex-2-enoyl-[acp]. (3R)-3-Hydroxyhexanoyl-[acyl-carrier protein] <=> trans-Hex-2-enoyl-[acp] + H2O (R04954, EC 4.2.1.59). Catalysed by 3-hydroxyacyl-[acyl-carrier protein] dehydratase / trans-2-decenoyl-[acyl-carrier protein] isomerase: fabA, BRAD285_7607; 3-hydroxyacyl-[acyl-carrier-protein] dehydratase: BRAD285_4472, fabZ.
8. trans-Hex-2-enoyl-[acp] <=> Hexanoyl-[acp]. Hexanoyl-[acp] + NAD+ <=> trans-Hex-2-enoyl-[acp] + NADH + H+ (R04955, EC 1.3.1.9). Catalysed by enoyl-[acyl-carrier protein] reductase I: fabI. Alternatively: Hexanoyl-[acp] + NADP+ <=> trans-Hex-2-enoyl-[acp] + NADPH + H+ (R04956, EC 1.3.1.10). Catalysed by enoyl-[acyl-carrier protein] reductase I: fabI.
9. Hexanoyl-[acp] + Malonyl-[acyl-carrier protein] => 3-Oxooctanoyl-[acp]. Hexanoyl-[acp] + Malonyl-[acyl-carrier protein] <=> 3-Oxooctanoyl-[acp] + CO2 + Acyl-carrier protein (R04957, EC 2.3.1.179, 2.3.1.41). Catalysed by 3-oxoacyl-[acyl-carrier-protein] synthase I: fabB; 3-oxoacyl-[acyl-carrier-protein] synthase II: BRAD285_4473, fabF.
10. 3-Oxooctanoyl-[acp] <=> (3R)-3-Hydroxyoctanoyl-[acyl-carrier protein]. (3R)-3-Hydroxyoctanoyl-[acyl-carrier protein] + NADP+ <=> 3-Oxooctanoyl-[acp] + NADPH + H+ (R04536, EC 1.1.1.100). Catalysed by 3-oxoacyl-[acyl-carrier protein] reductase: BRAD285_6564, BRAD285_6227, BRAD285_6332, BRAD285_0598, BRAD285_0600, fabG, BRAD285_2924, BRAD285_0121.
11. (3R)-3-Hydroxyoctanoyl-[acyl-carrier protein] <=> trans-Oct-2-enoyl-[acp]. (3R)-3-Hydroxyoctanoyl-[acyl-carrier protein] <=> trans-Oct-2-enoyl-[acp] + H2O (R04537, EC 4.2.1.59). Catalysed by 3-hydroxyacyl-[acyl-carrier protein] dehydratase / trans-2-decenoyl-[acyl-carrier protein] isomerase: fabA, BRAD285_7607; 3-hydroxyacyl-[acyl-carrier-protein] dehydratase: BRAD285_4472, fabZ.
12. trans-Oct-2-enoyl-[acp] <=> Octanoyl-[acp]. Octanoyl-[acp] + NAD+ <=> trans-Oct-2-enoyl-[acp] + NADH + H+ (R04958, EC 1.3.1.9). Catalysed by enoyl-[acyl-carrier protein] reductase I: fabI. Alternatively: Octanoyl-[acp] + NADP+ <=> trans-Oct-2-enoyl-[acp] + NADPH + H+ (R04959, EC 1.3.1.10). Catalysed by enoyl-[acyl-carrier protein] reductase I: fabI.
13. Octanoyl-[acp] + Malonyl-[acyl-carrier protein] => 3-Oxodecanoyl-[acp]. Octanoyl-[acp] + Malonyl-[acyl-carrier protein] <=> 3-Oxodecanoyl-[acp] + CO2 + Acyl-carrier protein (R04960, EC 2.3.1.179, 2.3.1.41). Catalysed by 3-oxoacyl-[acyl-carrier-protein] synthase I: fabB; 3-oxoacyl-[acyl-carrier-protein] synthase II: BRAD285_4473, fabF.
14. 3-Oxodecanoyl-[acp] <=> (3R)-3-Hydroxydecanoyl-[acyl-carrier protein]. (3R)-3-Hydroxydecanoyl-[acyl-carrier protein] + NADP+ <=> 3-Oxodecanoyl-[acp] + NADPH (R04534, EC 1.1.1.100). Catalysed by 3-oxoacyl-[acyl-carrier protein] reductase: BRAD285_6564, BRAD285_6227, BRAD285_6332, BRAD285_0598, BRAD285_0600, fabG, BRAD285_2924, BRAD285_0121.
15. (3R)-3-Hydroxydecanoyl-[acyl-carrier protein] <=> trans-Dec-2-enoyl-[acp]. (3R)-3-Hydroxydecanoyl-[acyl-carrier protein] <=> trans-Dec-2-enoyl-[acp] + H2O (R04535, EC 4.2.1.59). Catalysed by 3-hydroxyacyl-[acyl-carrier protein] dehydratase / trans-2-decenoyl-[acyl-carrier protein] isomerase: fabA, BRAD285_7607; 3-hydroxyacyl-[acyl-carrier-protein] dehydratase: BRAD285_4472, fabZ.
16. trans-Dec-2-enoyl-[acp] <=> Decanoyl-[acp]. Decanoyl-[acp] + NAD+ <=> trans-Dec-2-enoyl-[acp] + NADH + H+ (R04961, EC 1.3.1.9). Catalysed by enoyl-[acyl-carrier protein] reductase I: fabI. Alternatively: Decanoyl-[acp] + NADP+ <=> trans-Dec-2-enoyl-[acp] + NADPH + H+ (R04962, EC 1.3.1.10). Catalysed by enoyl-[acyl-carrier protein] reductase I: fabI.
17. Decanoyl-[acp] + Malonyl-[acyl-carrier protein] => 3-Oxododecanoyl-[acp]. Decanoyl-[acp] + Malonyl-[acyl-carrier protein] <=> 3-Oxododecanoyl-[acp] + CO2 + Acyl-carrier protein (R04963, EC 2.3.1.179, 2.3.1.41). Catalysed by 3-oxoacyl-[acyl-carrier-protein] synthase I: fabB; 3-oxoacyl-[acyl-carrier-protein] synthase II: BRAD285_4473, fabF.
18. 3-Oxododecanoyl-[acp] <=> (3R)-3-Hydroxydodecanoyl-[acyl-carrier protein]. (3R)-3-Hydroxydodecanoyl-[acyl-carrier protein] + NADP+ <=> 3-Oxododecanoyl-[acp] + NADPH + H+ (R04964, EC 1.1.1.100). Catalysed by 3-oxoacyl-[acyl-carrier protein] reductase: BRAD285_6564, BRAD285_6227, BRAD285_6332, BRAD285_0598, BRAD285_0600, fabG, BRAD285_2924, BRAD285_0121.
19. (3R)-3-Hydroxydodecanoyl-[acyl-carrier protein] <=> trans-Dodec-2-enoyl-[acp]. (3R)-3-Hydroxydodecanoyl-[acyl-carrier protein] <=> trans-Dodec-2-enoyl-[acp] + H2O (R04965, EC 4.2.1.59). Catalysed by 3-hydroxyacyl-[acyl-carrier protein] dehydratase / trans-2-decenoyl-[acyl-carrier protein] isomerase: fabA, BRAD285_7607; 3-hydroxyacyl-[acyl-carrier-protein] dehydratase: BRAD285_4472, fabZ.
20. trans-Dodec-2-enoyl-[acp] <=> Dodecanoyl-[acyl-carrier protein]. Dodecanoyl-[acyl-carrier protein] + NAD+ <=> trans-Dodec-2-enoyl-[acp] + NADH + H+ (R04724, EC 1.3.1.9). Catalysed by enoyl-[acyl-carrier protein] reductase I: fabI. Alternatively: Dodecanoyl-[acyl-carrier protein] + NADP+ <=> trans-Dodec-2-enoyl-[acp] + NADPH + H+ (R04725, EC 1.3.1.10). Catalysed by enoyl-[acyl-carrier protein] reductase I: fabI.
21. Dodecanoyl-[acyl-carrier protein] + Malonyl-[acyl-carrier protein] => 3-Oxotetradecanoyl-[acp]. Dodecanoyl-[acyl-carrier protein] + Malonyl-[acyl-carrier protein] <=> 3-Oxotetradecanoyl-[acp] + CO2 + Acyl-carrier protein (R04726, EC 2.3.1.179, 2.3.1.41). Catalysed by 3-oxoacyl-[acyl-carrier-protein] synthase I: fabB; 3-oxoacyl-[acyl-carrier-protein] synthase II: BRAD285_4473, fabF.
22. 3-Oxotetradecanoyl-[acp] <=> (3R)-3-Hydroxytetradecanoyl-[acyl-carrier protein]. (3R)-3-Hydroxytetradecanoyl-[acyl-carrier protein] + NADP+ <=> 3-Oxotetradecanoyl-[acp] + NADPH + H+ (R04566, EC 1.1.1.100). Catalysed by 3-oxoacyl-[acyl-carrier protein] reductase: BRAD285_6564, BRAD285_6227, BRAD285_6332, BRAD285_0598, BRAD285_0600, fabG, BRAD285_2924, BRAD285_0121.
23. (3R)-3-Hydroxytetradecanoyl-[acyl-carrier protein] <=> trans-Tetradec-2-enoyl-[acp]. (3R)-3-Hydroxytetradecanoyl-[acyl-carrier protein] <=> trans-Tetradec-2-enoyl-[acp] + H2O (R04568, EC 4.2.1.59). Catalysed by 3-hydroxyacyl-[acyl-carrier protein] dehydratase / trans-2-decenoyl-[acyl-carrier protein] isomerase: fabA, BRAD285_7607; 3-hydroxyacyl-[acyl-carrier-protein] dehydratase: BRAD285_4472, fabZ.
24. trans-Tetradec-2-enoyl-[acp] <=> Tetradecanoyl-[acp]. Tetradecanoyl-[acp] + NAD+ <=> trans-Tetradec-2-enoyl-[acp] + NADH + H+ (R04966, EC 1.3.1.9). Catalysed by enoyl-[acyl-carrier protein] reductase I: fabI. Alternatively: Tetradecanoyl-[acp] + NADP+ <=> trans-Tetradec-2-enoyl-[acp] + NADPH + H+ (R04967, EC 1.3.1.10). Catalysed by enoyl-[acyl-carrier protein] reductase I: fabI.
25. Tetradecanoyl-[acp] + Malonyl-[acyl-carrier protein] => 3-Oxohexadecanoyl-[acp]. Tetradecanoyl-[acp] + Malonyl-[acyl-carrier protein] <=> 3-Oxohexadecanoyl-[acp] + CO2 + Acyl-carrier protein (R04968, EC 2.3.1.179, 2.3.1.41). Catalysed by 3-oxoacyl-[acyl-carrier-protein] synthase I: fabB; 3-oxoacyl-[acyl-carrier-protein] synthase II: BRAD285_4473, fabF.
26. 3-Oxohexadecanoyl-[acp] <=> (3R)-3-Hydroxypalmitoyl-[acyl-carrier protein]. (3R)-3-Hydroxypalmitoyl-[acyl-carrier protein] + NADP+ <=> 3-Oxohexadecanoyl-[acp] + NADPH + H+ (R04543, EC 1.1.1.100). Catalysed by 3-oxoacyl-[acyl-carrier protein] reductase: BRAD285_6564, BRAD285_6227, BRAD285_6332, BRAD285_0598, BRAD285_0600, fabG, BRAD285_2924, BRAD285_0121.
27. (3R)-3-Hydroxypalmitoyl-[acyl-carrier protein] <=> trans-Hexadec-2-enoyl-[acp]. (3R)-3-Hydroxypalmitoyl-[acyl-carrier protein] <=> trans-Hexadec-2-enoyl-[acp] + H2O (R04544, EC 4.2.1.59). Catalysed by 3-hydroxyacyl-[acyl-carrier protein] dehydratase / trans-2-decenoyl-[acyl-carrier protein] isomerase: fabA, BRAD285_7607; 3-hydroxyacyl-[acyl-carrier-protein] dehydratase: BRAD285_4472, fabZ.
28. trans-Hexadec-2-enoyl-[acp] <=> Hexadecanoyl-[acp]. Hexadecanoyl-[acp] + NAD+ <=> trans-Hexadec-2-enoyl-[acp] + NADH + H+ (R04969, EC 1.3.1.9). Catalysed by enoyl-[acyl-carrier protein] reductase I: fabI. Alternatively: Hexadecanoyl-[acp] + NADP+ <=> trans-Hexadec-2-enoyl-[acp] + NADPH + H+ (R04970, EC 1.3.1.10). Catalysed by enoyl-[acyl-carrier protein] reductase I: fabI.

Fatty acid biosynthesis, initiation (module M00082, complete in this genome):
1. Acetyl-CoA <=> Malonyl-CoA. ATP + Acetyl-CoA + HCO3- <=> ADP + Orthophosphate + Malonyl-CoA (R00742, EC 6.4.1.2). Catalysed by acetyl-CoA carboxylase, biotin carboxylase subunit: accC (BRAD285_3835), BRAD285_5133; acetyl-CoA carboxylase carboxyl transferase subunit alpha: accA (BRAD285_0073); acetyl-CoA carboxylase carboxyl transferase subunit beta: accD (BRAD285_7352); acetyl-CoA carboxylase biotin carboxyl carrier protein: accB (BRAD285_3834), accB (BRAD285_5134).
2. Malonyl-CoA => Malonyl-[acyl-carrier protein]. Malonyl-CoA + Acyl-carrier protein <=> CoA + Malonyl-[acyl-carrier protein] (R01626, EC 2.3.1.39). Catalysed by [acyl-carrier-protein] S-malonyltransferase: fabD (BRAD285_4035).
3. From the substrate of step 1: Acetyl-CoA => Acetyl-[acyl-carrier protein]. Reaction R01624. No gene is listed for this step.
4. Acetyl-[acyl-carrier protein] + Malonyl-[acyl-carrier protein] => Acetoacetyl-[acp]. Reaction R04355 (fabB, BRAD285_4473, fabF), as in step 1 of module M00083.
Alternative to steps 3-4: Acetyl-CoA + Malonyl-[acyl-carrier protein] => Acetoacetyl-[acp]. Acetyl-CoA + Malonyl-[acyl-carrier protein] <=> Acetoacetyl-[acp] + CoA + CO2 (R10707, EC 2.3.1.180). Catalysed by 3-oxoacyl-[acyl-carrier-protein] synthase III: fabH (BRAD285_4172).

Further reactions:
Hexadecanoic acid => Palmitoyl-CoA. ATP + Hexadecanoic acid + CoA <=> AMP + Palmitoyl-CoA + Diphosphate (R01280, EC 6.2.1.3). Catalysed by long-chain-fatty-acid---CoA ligase: BRAD285_1973, fadD (BRAD285_6636), putative AMP-dependent synthetase (BRAD285_7001), BRAD285_0483, BRAD285_6825, BRAD285_4758, BRAD285_7010.
Acyl-[acyl-carrier protein] + Malonyl-[acyl-carrier protein] => 3-Oxoacyl-[acyl-carrier protein]. Acyl-[acyl-carrier protein] + Malonyl-[acyl-carrier protein] <=> 3-Oxoacyl-[acyl-carrier protein] + CO2 + Acyl-carrier protein (R02768, EC 2.3.1.179, 2.3.1.41). Catalysed by 3-oxoacyl-[acyl-carrier-protein] synthase I: fabB; 3-oxoacyl-[acyl-carrier-protein] synthase II: BRAD285_4473, fabF.
3-Oxoacyl-[acyl-carrier protein] <=> (3R)-3-Hydroxyacyl-[acyl-carrier protein]. (3R)-3-Hydroxyacyl-[acyl-carrier protein] + NADP+ <=> 3-Oxoacyl-[acyl-carrier protein] + NADPH + H+ (R02767, EC 1.1.1.100). Catalysed by 3-oxoacyl-[acyl-carrier protein] reductase: BRAD285_6564, BRAD285_6227, BRAD285_6332, BRAD285_0598, BRAD285_0600, fabG, BRAD285_2924, BRAD285_0121.
(3R)-3-Hydroxyacyl-[acyl-carrier protein] <=> trans-2,3-Dehydroacyl-[acyl-carrier protein]. (3R)-3-Hydroxyacyl-[acyl-carrier protein] <=> trans-2,3-Dehydroacyl-[acyl-carrier protein] + H2O (R10208, EC 4.2.1.59). Catalysed by 3-hydroxyacyl-[acyl-carrier protein] dehydratase / trans-2-decenoyl-[acyl-carrier protein] isomerase: fabA, BRAD285_7607; 3-hydroxyacyl-[acyl-carrier-protein] dehydratase: BRAD285_4472, fabZ.
trans-2,3-Dehydroacyl-[acyl-carrier protein] <=> Acyl-[acyl-carrier protein]. Acyl-[acyl-carrier protein] + NAD+ <=> trans-2,3-Dehydroacyl-[acyl-carrier protein] + NADH + H+ (R01403, EC 1.3.1.9). Catalysed by enoyl-[acyl-carrier protein] reductase I: fabI.
trans-2,3-Dehydroacyl-[acyl-carrier protein] <=> Acyl-[acyl-carrier protein]. Acyl-[acyl-carrier protein] + NADP+ <=> trans-2,3-Dehydroacyl-[acyl-carrier protein] + NADPH + H+ (R01404, EC 1.3.1.10). Catalysed by enoyl-[acyl-carrier protein] reductase I: fabI.
Hexadecanoyl-[acp] + Malonyl-[acyl-carrier protein] => 3-Oxostearoyl-[acp]. Hexadecanoyl-[acp] + Malonyl-[acyl-carrier protein] <=> 3-Oxostearoyl-[acp] + Acyl-carrier protein + CO2 (R07762, EC 2.3.1.179, 2.3.1.41). Catalysed by 3-oxoacyl-[acyl-carrier-protein] synthase I: fabB; 3-oxoacyl-[acyl-carrier-protein] synthase II: BRAD285_4473, fabF.
3-Oxostearoyl-[acp] <=> (3R)-3-Hydroxyoctadecanoyl-[acyl-carrier protein]. 3-Oxostearoyl-[acp] + NADPH + H+ <=> (3R)-3-Hydroxyoctadecanoyl-[acyl-carrier protein] + NADP+ (R07763, EC 1.1.1.100). Catalysed by 3-oxoacyl-[acyl-carrier protein] reductase: BRAD285_6564, BRAD285_6227, BRAD285_6332, BRAD285_0598, BRAD285_0600, fabG, BRAD285_2924, BRAD285_0121.
(3R)-3-Hydroxyoctadecanoyl-[acyl-carrier protein] <=> (2E)-Octadecenoyl-[acp]. (3R)-3-Hydroxyoctadecanoyl-[acyl-carrier protein] <=> (2E)-Octadecenoyl-[acp] + H2O (R07764, EC 2.3.1.-, 4.2.1.-). Catalysed by 3-hydroxyacyl-[acyl-carrier-protein] dehydratase: BRAD285_4472, fabZ.
(2E)-Octadecenoyl-[acp] <=> Octadecanoyl-[acyl-carrier protein]. (2E)-Octadecenoyl-[acp] + NADH + H+ <=> Octadecanoyl-[acyl-carrier protein] + NAD+ (R07765, EC 1.3.1.9). Catalysed by enoyl-[acyl-carrier protein] reductase I: fabI.
trans-Dec-2-enoyl-[acp] <=> cis-Dec-3-enoyl-[acp] (R07639, EC 5.3.3.14). Catalysed by 3-hydroxyacyl-[acyl-carrier protein] dehydratase / trans-2-decenoyl-[acyl-carrier protein] isomerase: fabA, BRAD285_7607.
Long-chain fatty acid => Long-chain acyl-CoA. ATP + Long-chain fatty acid + CoA <=> AMP + Diphosphate + Long-chain acyl-CoA (R00390, EC 6.2.1.3). Catalysed by long-chain-fatty-acid---CoA ligase: BRAD285_1973, fadD, putative AMP-dependent synthetase, BRAD285_0483, BRAD285_6825, BRAD285_4758, BRAD285_7010.

Other genes on the map:
BRAD285_4033: Acyl carrier protein (ACP) [K02078]

Modules complete in this genome:
beta-Oxidation, acyl-CoA synthesis (M00086)
Fatty acid biosynthesis, initiation (M00082)
Fatty acid biosynthesis, elongation (M00083)
